Agrobacterium_tumefaciens_str._C58_SEED_model (yw595/SEED): genome-scale metabolic model of Agrobacterium fabrum str. C58
File Seed176299.10.xml in the GitHub repository yw595/SEED.

The model has 1347 reactions, 1279 metabolites and 1288 genes. Metabolites by compartment: cytosol 1096, extracellular 183.
The model file names no subsystems; reactions are grouped by the subsystem or pathway that their identifiers have in BiGG, VMH, KEGG or MetaCyc, so a group may be only a fragment of its pathway.

Subsystems (reactions, genes):
- Reactions with no subsystem: 393, 308
- Transport: 111, 359
- Exchange and demand reactions: 92, 0
- Purine metabolism: 73, 60
- Pyrimidine metabolism: 49, 44
- Porphyrin and chlorophyll metabolism: 44, 35
- Fatty acid biosynthesis: 39, 35
- Glycine, serine and threonine metabolism: 27, 50
- Arginine and proline metabolism: 25, 33
- Valine, leucine and isoleucine degradation: 24, 23
- Glycolysis / Gluconeogenesis: 20, 40
- Phenylalanine, tyrosine and tryptophan biosynthesis: 20, 22
- Pentose phosphate pathway: 19, 29
- Fatty acid elongation: 18, 9
- Cysteine and methionine metabolism: 16, 16
- Folate biosynthesis: 15, 10
- Histidine metabolism: 15, 25
- Glyoxylate and dicarboxylate metabolism: 15, 21
- Alanine, aspartate and glutamate metabolism: 14, 29
- Nicotinate and nicotinamide metabolism: 14, 14
- Pentose and glucuronate interconversions: 13, 20
- Vitamin B6 metabolism: 13, 10
- Citrate cycle (TCA cycle): 12, 12
- Terpenoid backbone biosynthesis: 12, 7
- Amino sugar and nucleotide sugar metabolism: 11, 18
- Pantothenate and CoA biosynthesis: 11, 11
- Pyruvate metabolism: 11, 16
- Lipopolysaccharide biosynthesis: 10, 10
- Ubiquinone and other terpenoid-quinone biosynthesis: 10, 11
- Galactose metabolism: 9, 16
- Lysine biosynthesis: 9, 9
- Riboflavin metabolism: 9, 8
- Valine, leucine and isoleucine biosynthesis: 9, 8
- Streptomycin biosynthesis: 7, 16
- One carbon pool by folate: 7, 9
- Fructose and mannose metabolism: 7, 10
- Thiamine metabolism: 7, 8
- Benzoate degradation: 6, 12
- Nitrogen metabolism: 6, 8
- Phenylalanine metabolism: 6, 8
- Peptidoglycan biosynthesis: 6, 6
- Fatty Acid Degradation: 5, 10
- Starch and sucrose metabolism: 5, 5
- Inositol phosphate metabolism: 5, 9
- Glycerophospholipid metabolism: 5, 11
- Glutathione metabolism: 5, 11
- Lysine degradation: 4, 4
- Glycerolipid metabolism: 4, 19
- Propanoate metabolism: 4, 2
- beta-Alanine metabolism: 4, 6
- Biotin metabolism: 4, 4
- L-idonate degradation: 3, 4
- Butanoate metabolism: 3, 3
- Sulfur metabolism: 3, 5
- Naphthalene degradation: 3, 1
- Carotenoid biosynthesis: 3, 1
- Ascorbate and aldarate metabolism: 3, 2
- D-Glutamine and D-glutamate metabolism: 3, 3
- Tyrosine metabolism: 3, 2
- D-Alanine metabolism: 3, 5
- Carbon fixation in photosynthetic organisms: 2, 4
- Tryptophan metabolism: 2, 3
- long-chain fatty acid activation: 2, 6
- Butirosin and neomycin biosynthesis: 2, 1
- aerobic respiration I (cytochrome c): 2, 5
- glycerol-3-phosphate to cytochrome bo oxidase electron transfer: 2, 2
- Synthesis and degradation of ketone bodies: 2, 4
- Aminobenzoate degradation: 2, 2
- Polycyclic aromatic hydrocarbon degradation: 1, 1
- ATP biosynthesis: 1, 9
- superpathway of methylglyoxal degradation: 1, 1
- poly(ribitol phosphate) wall teichoic acid biosynthesis I (B. subtilis): 1, 1
- pentose phosphate pathway (oxidative branch) I: 1, 2
- superoxide radicals degradation: 1, 3
- molybdenum cofactor biosynthesis: 1, 3
- Methane metabolism: 1, 1
- Cyanoamino acid metabolism: 1, 2
- L-lysine biosynthesis I: 1, 9
- superpathway of chorismate metabolism: 1, 1
- superpathway of histidine, purine, and pyrimidine biosynthesis: 1, 1
- TCA cycle VII (acetate-producers): 1, 1
- Dioxin degradation: 1, 1
- enterobacterial common antigen biosynthesis: 1, 1
- choline-O-sulfate degradation: 1, 1
- rubber biosynthesis: 1, 1
- ophiobolin F biosynthesis: 1, 2
- catechol degradation to beta-ketoadipate: 1, 2
- Carbon fixation pathways in prokaryotes: 1, 4
- (aminomethyl)phosphonate degradation: 1, 1
- superpathway of phospholipid biosynthesis I (bacteria): 1, 2
- Styrene degradation: 1, 1
- aminopropanol phosphate biosynthesis II: 1, 0
- Tropane, piperidine and pyridine alkaloid biosynthesis: 1, 0

Biomass reaction Biomass: 34.7965 H2O + 40.1701 ATP + 0.00481184 NAD + 0.00481184 NADP + 0.00481184 CoA + 0.00481184 FAD + 0.00481184 Pyridoxal phosphate + 0.00481184 S-Adenosyl-L-methionine + 0.256013 L-Glutamate + 0.00481184 Mn2+ + 0.595803 Glycine + 0.00481184 Zn2+ + 0.500058 L-Alanine + 0.209101 GTP + 0.333546 L-Lysine + 0.234679 L-Aspartate + 0.00481184 Sulfate + 0.288275 L-Arginine + 0.129877 CTP + 0.256013 L-Glutamine + 0.209702 L-Serine + 0.00481184 TPP + 0.00481184 Cu2+ + 0.149341 L-Methionine + 0.140267 UTP + 0.00481184 Ca2+ + 0.0551573 L-Tryptophan + 0.180562 L-Phenylalanine + 0.134251 L-Tyrosine + 0.0889802 L-Cysteine + 0.00481184 Tetrahydrofolate + 0.00481184 Cl- + 0.438657 L-Leucine + 0.00962211 dATP + 0.0926226 L-Histidine + 0.215426 L-Proline + 0.234679 L-Asparagine + 0.00481184 Co2+ + 0.411598 L-Valine + 0.246647 L-Threonine + 0.00481184 Calomide + 0.00481184 10-Formyltetrahydrofolate + 0.00481184 K+ + 0.00481184 Riboflavin + 0.01387 dGTP + 0.00481184 Mg_Mg + 0.00481184 Spermidine + 0.282551 L-Isoleucine + 0.00481184 5-Methyltetrahydrofolate + 0.01387 dCTP + 0.00962211 TTP + 0.0924765 Bactoprenyl diphosphate + 0.00481184 Fe2+ + 0.00481184 fe3 + 0.00481184 ACP + 0.010648 phosphatidylethanolamine dioctadecanoyl + 0.010648 Phosphatidylglycerol dioctadecanoyl + 0.00481184 Ubiquinone-8 + 0.0924765 Peptidoglycan polymer (n subunits) + 0.010648 Diisoheptadecanoylphosphatidylethanolamine + 0.010648 Dianteisoheptadecanoylphosphatidylethanolamine + 0.010648 Diisoheptadecanoylphosphatidylglycerol + 0.010648 Dianteisoheptadecanoylphosphatidylglycerol + 0.010648 Stearoylcardiolipin (B. subtilis) + 0.010648 Isoheptadecanoylcardiolipin (B. subtilis) + 0.010648 Anteisoheptadecanoylcardiolipin (B. subtilis) + Protein biosynthesis + DNA replication + RNA transcription => 40 ADP + 39.9952 Phosphate + 0.602399 PPi + 40 H+ + 0.00481184 Dimethylbenzimidazole + 0.00481184 Cobinamide + Biomass + 0.00481184 apo-ACP + 0.0924765 Peptidoglycan polymer (n-1 subunits)